Glycerophospholipid metabolism in Lachnospiraceae bacterium 3 1 57FAA CT1
Subsystem of AGORA2 Lachnospiraceae bacterium 3 1 57FAA CT1, a genome-scale metabolic model of Lachnospiraceae bacterium 3 1 57FAA CT1, version 2.01. It holds 137 reactions and 26 genes.
Reactions are grouped by the subsystem they have in other AGORA2 strains.

1. 1,3-propanediol dehydrogenase, reversible, EC 1.1.1.202
   3-Hydroxypropanal + H+ + NADH <-> Propane-1,3-diol + NAD+  (cytoplasm)
   Genes: HMPREF0994_RS17705

2. 14-methyl-hexa-decanoyl-ACP[acyl-carrier-protein] transferase, EC 2.3.1.180
   14-methyl-hexa-decanoyl-ACP + CoA <-> acyl carrier protein + fa12coa,Anteiso-C17:0 CoA Anteisoheptadecanoyl-CoA  (cytoplasm)
   Genes: HMPREF0994_RS23915

3. 2-methylbutanoyl-CoA[acyl-carrier-protein] transferase, EC 2.3.1.180
   2-methylbutanoyl-CoA(4-) + acyl carrier protein <-> 2-methylbutanoyl-ACP,2-methylbutyryl-ACP + CoA  (cytoplasm)
   Genes: HMPREF0994_RS23915

4. 12-methyl-tetra-decanoyl-ACP[acyl-carrier-protein] transferase, EC 2.3.1.180
   12-methyl-tetra-decanoyl-ACP + CoA <-> acyl carrier protein + fa4coa,Anteiso-C15:0 CoA Anteisopentadecanoyl-CoA  (cytoplasm)
   Genes: HMPREF0994_RS23915

5. 2-methylpropionyl-CoA[acyl-carrier-protein] transferase, EC 2.3.1.180
   acyl carrier protein + isobutyryl-CoA(4-) <-> 2-methylpropionyl-ACP,isobutyryl-ACP + CoA  (cytoplasm)
   Genes: HMPREF0994_RS23915

6. 14-methyl-pentadecanoyl-ACP[acyl-carrier-protein] transferase, EC 2.3.1.180
   14-methyl-pentadecanoyl-ACP + CoA <-> acyl carrier protein + fa6coa,Iso-C16:0 CoA Isohexadecanoyl-CoA  (cytoplasm)
   Genes: HMPREF0994_RS23915

7. 15-methyl-hexa-decanoyl-ACP[acyl-carrier-protein] transferase, EC 2.3.1.180
   15-methyl-hexa-decanoyl-ACP + CoA <-> acyl carrier protein + fa11coa, Iso-C17:0 CoA Isoheptadecanoyl-CoA  (cytoplasm)
   Genes: HMPREF0994_RS23915

8. 13-methyl-tetra-decanoyl-ACP[acyl-carrier-protein] transferase, EC 2.3.1.180
   13-methyl-tetra-decanoyl-ACP + CoA <-> acyl carrier protein + fa3coa,Iso-C15:0 CoA Isopentadecanoyl-CoA  (cytoplasm)
   Genes: HMPREF0994_RS23915

9. 12-methyl-tridecanoyl-ACP[acyl-carrier-protein] transferase, EC 2.3.1.180
   12-methyl-tridecanoyl-ACP + CoA <-> acyl carrier protein + fa1coa,Iso-C14:0 CoA Isotetradecanoyl-CoA  (cytoplasm)
   Genes: HMPREF0994_RS23915

10. 3-methylbutanoyl-CoA[acyl-carrier-protein] transferase, EC 2.3.1.180
   acyl carrier protein + Isovaleryl-CoA <-> 3-methylbutanoyl-ACP,isovaleryl-ACP + CoA  (cytoplasm)
   Genes: HMPREF0994_RS23915

11. hexadecanoyl-ACP[acyl-carrier-protein] transferase, EC 2.3.1.180
   CoA + Palmitoyl-ACP (n-C16:0ACP) <-> acyl carrier protein + Palmitoyl-CoA (n-C16:0CoA)  (cytoplasm)
   Genes: HMPREF0994_RS23915

12. stearyl-ACP[acyl-carrier-protein] transferase, EC 2.3.1.180
   CoA + Octadecanoyl-ACP (n-C18:0ACP) <-> acyl carrier protein + Stearoyl-CoA (n-C18:0CoA)  (cytoplasm)
   Genes: HMPREF0994_RS23915

13. tetradecanoyl-ACP[acyl-carrier-protein] transferase, EC 2.3.1.180
   CoA + Myristoyl-ACP (n-C14:0ACP) <-> acyl carrier protein + Tetradecanoyl-CoA (n-C14:0CoA)  (cytoplasm)
   Genes: HMPREF0994_RS23915

14. myristoyl-1-acylglycerol-3-phosphate O-acyltransferase, EC 2.3.1.51
   1-tetradecanoyl-sn-glycerol 3-phosphate + Tetradecanoyl-CoA (n-C14:0CoA) -> CoA + 1,2-ditetradecanoyl-sn-glycerol 3-phosphate  (cytoplasm)
   Genes: HMPREF0994_RS33270 or HMPREF0994_RS28710 or HMPREF0994_RS21640

15. CDP-diacylglycerol synthetase (n-C14:0), EC 2.7.7.41
   CTP + H+ + 1,2-ditetradecanoyl-sn-glycerol 3-phosphate -> CDP-1,2-ditetradecanoylglycerol + Diphosphate  (cytoplasm)
   Genes: HMPREF0994_RS27920

16. Phosphatidylglycerol synthase (n-C14:0), EC 2.7.8.5
   CDP-1,2-ditetradecanoylglycerol + Glycerol 3-phosphate -> CMP + H+ + Phosphatidylglycerophosphate (ditetradecanoyl, n-C14:0)  (cytoplasm)
   Genes: HMPREF0994_RS28300 or HMPREF0994_RS21455 or HMPREF0994_RS02770

17. stearoyl-1-acylglycerol-3-phosphate O-acyltransferase, EC 2.3.1.51
   1-octadecanoyl-sn-glycerol 3-phosphate + Stearoyl-CoA (n-C18:0CoA) -> CoA + 1,2-dioctadecanoyl-sn-glycerol 3-phosphate  (cytoplasm)
   Genes: HMPREF0994_RS21640 or HMPREF0994_RS28710 or HMPREF0994_RS33270

18. CDP-diacylglycerol synthetase (n-C18:0), EC 2.7.7.41
   CTP + H+ + 1,2-dioctadecanoyl-sn-glycerol 3-phosphate -> CDP-1,2-dioctadecanoylglycerol + Diphosphate  (cytoplasm)
   Genes: HMPREF0994_RS27920

19. Phosphatidylglycerol synthase (n-C18:0), EC 2.7.8.5
   CDP-1,2-dioctadecanoylglycerol + Glycerol 3-phosphate -> CMP + H+ + Phosphatidylglycerophosphate (dioctadecanoyl, n-C18:0)  (cytoplasm)
   Genes: HMPREF0994_RS02770 or HMPREF0994_RS21455 or HMPREF0994_RS28300

20. phosphatidylglycerol phosphate phosphatase (n-C18:0), EC 3.1.3.27
   H2O + Phosphatidylglycerophosphate (dioctadecanoyl, n-C18:0) -> Phosphatidylglycerol (dioctadecanoyl, n-C18:0) + phosphate  (cytoplasm)

21. stearoyl-cardiolipin synthase, EC 2.7.8.-
   2 Phosphatidylglycerol (dioctadecanoyl, n-C18:0) <-> cardiolipin (tetraoctadecanoyl, n-C18:0) + Glycerol  (cytoplasm)
   Genes: HMPREF0994_RS04305 or HMPREF0994_RS22405

22. myristoyl-cardiolipin synthase, EC 2.7.8.-
   2 Phosphatidylglycerol (ditetradecanoyl, n-C14:0) <-> cardiolipin (tetratetradecanoyl, n-C14:0) + Glycerol  (cytoplasm)
   Genes: HMPREF0994_RS22405 or HMPREF0994_RS04305

23. palmitoyl-cardiolipin synthase, EC 2.7.8.-
   2 Phosphatidylglycerol (dihexadecanoyl, n-C16:0) <-> cardiolipin (tetrahexadecanoyl, n-C16:0) + Glycerol  (cytoplasm)
   Genes: HMPREF0994_RS04305 or HMPREF0994_RS22405

24. anteisopentadecanoyl-cardiolipin synthase, EC 2.7.8.-
   2 Phosphatidylglycerol (12-methyl-tetradecanoyl, anteiso-C15) <-> cardiolipin (12-methyl-tetradecanoyl, anteiso-C15) + Glycerol  (cytoplasm)
   Genes: HMPREF0994_RS22405 or HMPREF0994_RS04305

25. anteisoheptadecanoyl-cardiolipin synthase, EC 2.7.8.-
   2 Phosphatidylglycerol (14-methyl-hexadecanoyl, anteiso-C17) <-> cardiolipin (14-methyl-hexadecanoyl, anteiso-C17) + Glycerol  (cytoplasm)
   Genes: HMPREF0994_RS04305 or HMPREF0994_RS22405

26. isotetradecanoyl-cardiolipin synthase, EC 2.7.8.-
   2 Phosphatidylglycerol (12-methyltridecanoyl, iso-C14) <-> cardiolipin (12-methyl-tridecanoyl, iso-C14) + Glycerol  (cytoplasm)
   Genes: HMPREF0994_RS22405 or HMPREF0994_RS04305

27. isopentadecanoyl-cardiolipin synthase, EC 2.7.8.-
   2 Phosphatidylglycerol (13-methyltetradecanoyl, iso-C15) <-> cardiolipin (13-methyl-tetradecanoyl, iso-C15) + Glycerol  (cytoplasm)
   Genes: HMPREF0994_RS22405 or HMPREF0994_RS04305

28. isohexadecanoyl-cardiolipin synthase, EC 2.7.8.-
   2 Phosphatidylglycerol (14-methylpentadecanoyl, iso-C16) <-> cardiolipin (14-methyl-pentadecanoyl, iso-C16) + Glycerol  (cytoplasm)
   Genes: HMPREF0994_RS22405 or HMPREF0994_RS04305

29. isoheptadecanoyl-cardiolipin synthase, EC 2.7.8.-
   2 Phosphatidylglycerol (15-methyl-hexadecanoyl, iso-C17) <-> cardiolipin (15-methyl-hexadecanoyl, iso-C17) + Glycerol  (cytoplasm)
   Genes: HMPREF0994_RS22405 or HMPREF0994_RS04305

30. Glycerol dehydrogenase, EC 1.1.1.6
   Glycerol + NAD+ -> glycerone + H+ + NADH  (cytoplasm)
   Genes: HMPREF0994_RS16815

31. Glycerol Kinase, EC 2.7.1.30
   ATP + Glycerol -> ADP + Glycerol 3-phosphate + H+  (cytoplasm)
   Genes: HMPREF0994_RS13735 or HMPREF0994_RS12810 or HMPREF0994_RS23960

32. glycerol-3-phosphate acyltransferase (C12:0), EC 2.3.1.15
   Dodecanoyl-ACP (n-C12:0ACP) + Glycerol 3-phosphate -> 1-acyl-sn-glycerol 3-phosphate(2-) + acyl carrier protein  (cytoplasm)
   Genes: HMPREF0994_RS00520 and HMPREF0994_RS00295

33. 1-tetradecanoyl-sn-glycerol 3-phosphate O-acyltransferase (n-C12:0), EC 2.3.1.51
   1-acyl-sn-glycerol 3-phosphate(2-) + Dodecanoyl-ACP (n-C12:0ACP) -> acyl carrier protein + 1,2-didodecanoyl-sn-glycerol 3-phosphate  (cytoplasm)
   Genes: HMPREF0994_RS21640 or HMPREF0994_RS33270 or HMPREF0994_RS28710

34. CDP-diacylglycerol synthetase (n-C12:0), EC 2.7.7.41
   CTP + H+ + 1,2-didodecanoyl-sn-glycerol 3-phosphate -> CDP-1,2-didodecanoylglycerol + Diphosphate  (cytoplasm)
   Genes: HMPREF0994_RS27920

35. Phosphatidylglycerol synthase (n-C12:0), EC 2.7.8.5
   CDP-1,2-didodecanoylglycerol + Glycerol 3-phosphate -> CMP + H+ + Phosphatidylglycerophosphate (didodecanoyl, n-C12:0)  (cytoplasm)
   Genes: HMPREF0994_RS21455 or HMPREF0994_RS28300 or HMPREF0994_RS02770

36. Lysophospholipase L1 (2-acylglycerophosphotidate, n-C12:0), EC 3.1.1.5
   1-acyl-sn-glycerol 3-phosphate(2-) + H2O -> laurate + Glycerol 3-phosphate + H+  (cytoplasm)
   Genes: HMPREF0994_RS23615 or HMPREF0994_RS25000

37. glycerol-3-phosphate acyltransferase (C14:0), EC 2.3.1.15
   Glycerol 3-phosphate + Myristoyl-ACP (n-C14:0ACP) -> 1-tetradecanoyl-sn-glycerol 3-phosphate + acyl carrier protein  (cytoplasm)
   Genes: HMPREF0994_RS00520 and HMPREF0994_RS00295

38. 1-tetradecanoyl-sn-glycerol 3-phosphate O-acyltransferase (n-C14:0), EC 2.3.1.51
   1-tetradecanoyl-sn-glycerol 3-phosphate + Myristoyl-ACP (n-C14:0ACP) -> acyl carrier protein + 1,2-ditetradecanoyl-sn-glycerol 3-phosphate  (cytoplasm)
   Genes: HMPREF0994_RS21640 or HMPREF0994_RS33270 or HMPREF0994_RS28710

39. Lysophospholipase L1 (2-acylglycerophosphotidate, n-C14:0), EC 3.1.1.5
   1-tetradecanoyl-sn-glycerol 3-phosphate + H2O -> Glycerol 3-phosphate + H+ + tetradecanoate (n-C14:0)  (cytoplasm)
   Genes: HMPREF0994_RS23615 or HMPREF0994_RS25000

40. glycerol-3-phosphate acyltransferase (C14:1), EC 2.3.1.15
   Glycerol 3-phosphate + cis-tetradec-7-enoyl-[acyl-carrier protein] (n-C14:1) -> 1-tetradec-7-enoyl-sn-glycerol 3-phosphate + acyl carrier protein  (cytoplasm)
   Genes: HMPREF0994_RS00520 and HMPREF0994_RS00295

41. 1-tetradec-7-enoyl-sn-glycerol 3-phosphate O-acyltransferase (n-C14:1), EC 2.3.1.51
   1-tetradec-7-enoyl-sn-glycerol 3-phosphate + cis-tetradec-7-enoyl-[acyl-carrier protein] (n-C14:1) -> acyl carrier protein + 1,2-ditetradec-7-enoyl-sn-glycerol 3-phosphate  (cytoplasm)
   Genes: HMPREF0994_RS28710 or HMPREF0994_RS33270 or HMPREF0994_RS21640

42. CDP-diacylglycerol synthetase (n-C14:1), EC 2.7.7.41
   CTP + H+ + 1,2-ditetradec-7-enoyl-sn-glycerol 3-phosphate -> CDP-1,2-ditetradec-7-enoylglycerol + Diphosphate  (cytoplasm)
   Genes: HMPREF0994_RS27920

43. Phosphatidylglycerol synthase (n-C14:1), EC 2.7.8.5
   CDP-1,2-ditetradec-7-enoylglycerol + Glycerol 3-phosphate -> CMP + H+ + Phosphatidylglycerophosphate (ditetradec-7-enoyl, n-C14:1)  (cytoplasm)
   Genes: HMPREF0994_RS21455 or HMPREF0994_RS28300 or HMPREF0994_RS02770

44. Lysophospholipase L1 (2-acylglycerophosphotidate, n-C14:1), EC 3.1.1.5
   1-tetradec-7-enoyl-sn-glycerol 3-phosphate + H2O -> Glycerol 3-phosphate + H+ + tetradecenoate (n-C14:1)  (cytoplasm)
   Genes: HMPREF0994_RS23615 or HMPREF0994_RS25000

45. glycerol-3-phosphate acyltransferase (C16:0), EC 2.3.1.15
   Glycerol 3-phosphate + Palmitoyl-ACP (n-C16:0ACP) -> 1-hexadecanoyl-sn-glycerol 3-phosphate + acyl carrier protein  (cytoplasm)
   Genes: HMPREF0994_RS00520 and HMPREF0994_RS00295

46. palmitoyl-1-acylglycerol-3-phosphate O-acyltransferase, EC 2.3.1.51
   1-hexadecanoyl-sn-glycerol 3-phosphate + Palmitoyl-CoA (n-C16:0CoA) -> CoA + 1,2-dihexadecanoyl-sn-glycerol 3-phosphate  (cytoplasm)
   Genes: HMPREF0994_RS21640 or HMPREF0994_RS33270 or HMPREF0994_RS28710

47. CDP-diacylglycerol synthetase (n-C16:0), EC 2.7.7.41
   CTP + H+ + 1,2-dihexadecanoyl-sn-glycerol 3-phosphate -> CDP-1,2-dihexadecanoylglycerol + Diphosphate  (cytoplasm)
   Genes: HMPREF0994_RS27920

48. Phosphatidylglycerol synthase (n-C16:0), EC 2.7.8.5
   CDP-1,2-dihexadecanoylglycerol + Glycerol 3-phosphate -> CMP + H+ + Phosphatidylglycerophosphate (dihexadecanoyl, n-C16:0)  (cytoplasm)
   Genes: HMPREF0994_RS21455 or HMPREF0994_RS28300 or HMPREF0994_RS02770

49. 1-hexadecanoyl-sn-glycerol 3-phosphate O-acyltransferase (n-C16:0), EC 2.3.1.51
   1-hexadecanoyl-sn-glycerol 3-phosphate + Palmitoyl-ACP (n-C16:0ACP) -> acyl carrier protein + 1,2-dihexadecanoyl-sn-glycerol 3-phosphate  (cytoplasm)
   Genes: HMPREF0994_RS28710 or HMPREF0994_RS33270 or HMPREF0994_RS21640

50. Lysophospholipase L1 (2-acylglycerophosphotidate, n-C16:0), EC 3.1.1.5
   1-hexadecanoyl-sn-glycerol 3-phosphate + H2O -> Glycerol 3-phosphate + H+ + Hexadecanoate (n-C16:0)  (cytoplasm)
   Genes: HMPREF0994_RS23615 or HMPREF0994_RS25000

51. glycerol-3-phosphate acyltransferase (C16:1), EC 2.3.1.15
   Glycerol 3-phosphate + cis-hexadec-9-enoyl-[acyl-carrier protein] (n-C16:1) -> 1-hexadec-9-enoyl-sn-glycerol 3-phosphate + acyl carrier protein  (cytoplasm)
   Genes: HMPREF0994_RS00295 and HMPREF0994_RS00520

52. 1-hexadec-7-enoyl-sn-glycerol 3-phosphate O-acyltransferase (n-C16:1), EC 2.3.1.51
   1-hexadec-9-enoyl-sn-glycerol 3-phosphate + cis-hexadec-9-enoyl-[acyl-carrier protein] (n-C16:1) -> acyl carrier protein + 1,2-dihexadec-9-enoyl-sn-glycerol 3-phosphate  (cytoplasm)
   Genes: HMPREF0994_RS28710 or HMPREF0994_RS33270 or HMPREF0994_RS21640

53. CDP-diacylglycerol synthetase (n-C16:1), EC 2.7.7.41
   CTP + H+ + 1,2-dihexadec-9-enoyl-sn-glycerol 3-phosphate -> CDP-1,2-dihexadec-9-enoylglycerol + Diphosphate  (cytoplasm)
   Genes: HMPREF0994_RS27920

54. Phosphatidylglycerol synthase (n-C16:1), EC 2.7.8.5
   CDP-1,2-dihexadec-9-enoylglycerol + Glycerol 3-phosphate -> CMP + H+ + Phosphatidylglycerophosphate (dihexadec-9-enoyl, n-C16:1)  (cytoplasm)
   Genes: HMPREF0994_RS21455 or HMPREF0994_RS28300 or HMPREF0994_RS02770

55. Lysophospholipase L1 (2-acylglycerophosphotidate, n-C16:1), EC 3.1.1.5
   1-hexadec-9-enoyl-sn-glycerol 3-phosphate + H2O -> Glycerol 3-phosphate + H+ + Hexadecenoate (n-C16:1)  (cytoplasm)
   Genes: HMPREF0994_RS23615 or HMPREF0994_RS25000

56. glycerol-3-phosphate acyltransferase (C18:0), EC 2.3.1.15
   Glycerol 3-phosphate + Octadecanoyl-ACP (n-C18:0ACP) -> 1-octadecanoyl-sn-glycerol 3-phosphate + acyl carrier protein  (cytoplasm)
   Genes: HMPREF0994_RS00295 and HMPREF0994_RS00520

57. 1-octadecanoyl-sn-glycerol 3-phosphate O-acyltransferase (n-C18:0), EC 2.3.1.51
   1-octadecanoyl-sn-glycerol 3-phosphate + Octadecanoyl-ACP (n-C18:0ACP) -> acyl carrier protein + 1,2-dioctadecanoyl-sn-glycerol 3-phosphate  (cytoplasm)
   Genes: HMPREF0994_RS33270 or HMPREF0994_RS28710 or HMPREF0994_RS21640

58. Lysophospholipase L1 (2-acylglycerophosphotidate, n-C18:0), EC 3.1.1.5
   1-octadecanoyl-sn-glycerol 3-phosphate + H2O -> Glycerol 3-phosphate + H+ + octadecanoate (n-C18:0)  (cytoplasm)
   Genes: HMPREF0994_RS23615 or HMPREF0994_RS25000

59. glycerol-3-phosphate acyltransferase (C18:1), EC 2.3.1.15
   Glycerol 3-phosphate + cis-octadec-11-enoyl-[acyl-carrier protein] (n-C18:1) -> 1-octadec-11-enoyl-sn-glycerol 3-phosphate + acyl carrier protein  (cytoplasm)
   Genes: HMPREF0994_RS00295 and HMPREF0994_RS00520

60. 1-octadec-7-enoyl-sn-glycerol 3-phosphate O-acyltransferase (n-C18:1), EC 2.3.1.51
   1-octadec-11-enoyl-sn-glycerol 3-phosphate + cis-octadec-11-enoyl-[acyl-carrier protein] (n-C18:1) -> acyl carrier protein + 1,2-dioctadec-11-enoyl-sn-glycerol 3-phosphate  (cytoplasm)
   Genes: HMPREF0994_RS28710 or HMPREF0994_RS33270 or HMPREF0994_RS21640

61. CDP-diacylglycerol synthetase (n-C18:1), EC 2.7.7.41
   CTP + H+ + 1,2-dioctadec-11-enoyl-sn-glycerol 3-phosphate -> CDP-1,2-dioctadec-11-enoylglycerol + Diphosphate  (cytoplasm)
   Genes: HMPREF0994_RS27920

62. Phosphatidylglycerol synthase (n-C18:1), EC 2.7.8.5
   CDP-1,2-dioctadec-11-enoylglycerol + Glycerol 3-phosphate -> CMP + H+ + Phosphatidylglycerophosphate (dioctadec-11-enoyl, n-C18:1)  (cytoplasm)
   Genes: HMPREF0994_RS28300 or HMPREF0994_RS21455 or HMPREF0994_RS02770

63. Lysophospholipase L1 (2-acylglycerophosphotidate, n-C18:1), EC 3.1.1.5
   1-octadec-11-enoyl-sn-glycerol 3-phosphate + H2O -> Glycerol 3-phosphate + H+ + octadecenoate (n-C18:1)  (cytoplasm)
   Genes: HMPREF0994_RS23615 or HMPREF0994_RS25000

64. anteisopentadecanoyl-glycerol-3-phosphate O-acyltransferase, EC 2.3.1.15
   fa4coa,Anteiso-C15:0 CoA Anteisopentadecanoyl-CoA + Glycerol 3-phosphate + H+ -> 1-anteisopentadecanoyl-sn-glycerol 3-phosphate (12-methyl-tetradecanoyl, anteiso-C15) + CoA  (cytoplasm)
   Genes: HMPREF0994_RS00295 and HMPREF0994_RS00520

65. anteisopentadecanoyl-1-acylglycerol-3-phosphate O-acyltransferase, EC 2.3.1.51
   1-anteisopentadecanoyl-sn-glycerol 3-phosphate (12-methyl-tetradecanoyl, anteiso-C15) + fa4coa,Anteiso-C15:0 CoA Anteisopentadecanoyl-CoA -> CoA + H+ + 1,2-dianteisopentadecanoyl-sn-glycerol 3-phosphate (12-methyl-tetradecanoyl, anteiso-C15)  (cytoplasm)
   Genes: HMPREF0994_RS21640 or HMPREF0994_RS33270 or HMPREF0994_RS28710

66. anteisopentadecanoyl-phosphatidate cytidylyltransferase, EC 2.7.7.41
   CTP + H+ + 1,2-dianteisopentadecanoyl-sn-glycerol 3-phosphate (12-methyl-tetradecanoyl, anteiso-C15) -> CDP-1,2-dianteisopentadecanoylglycerol (12-methyl-tetradecanoyl, anteiso-C15) + Diphosphate  (cytoplasm)
   Genes: HMPREF0994_RS27920

67. anteisopentadecanoyl-CDPdiacylglycerolsn-glycerol-3-phosphate 3-phosphatidyltransferase, EC 2.7.8.5
   CDP-1,2-dianteisopentadecanoylglycerol (12-methyl-tetradecanoyl, anteiso-C15) + Glycerol 3-phosphate -> CMP + H+ + Phosphatidylglycerophosphate (12-methyl-tetradecanoyl, anteiso-C15)  (cytoplasm)
   Genes: HMPREF0994_RS02770 or HMPREF0994_RS21455 or HMPREF0994_RS28300

68. anteisoheptadecanoyl-glycerol-3-phosphate O-acyltransferase, EC 2.3.1.15
   fa12coa,Anteiso-C17:0 CoA Anteisoheptadecanoyl-CoA + Glycerol 3-phosphate -> 1-anteisoheptadecanoyl-sn-glycerol 3-phosphate (14-methyl-hexadecanoyl, anteiso-C17) + CoA  (cytoplasm)
   Genes: HMPREF0994_RS00295 and HMPREF0994_RS00520

69. anteisoheptadecanoyl-1-acylglycerol-3-phosphate O-acyltransferase, EC 2.3.1.51
   1-anteisoheptadecanoyl-sn-glycerol 3-phosphate (14-methyl-hexadecanoyl, anteiso-C17) + fa12coa,Anteiso-C17:0 CoA Anteisoheptadecanoyl-CoA -> CoA + 1,2-dianteisoheptadecanoyl-sn-glycerol 3-phosphate (14-methyl-hexadecanoyl, anteiso-C17)  (cytoplasm)
   Genes: HMPREF0994_RS28710 or HMPREF0994_RS33270 or HMPREF0994_RS21640

70. anteisoheptadecanoyl-phosphatidate cytidylyltransferase, EC 2.7.7.41
   CTP + H+ + 1,2-dianteisoheptadecanoyl-sn-glycerol 3-phosphate (14-methyl-hexadecanoyl, anteiso-C17) -> CDP-1,2-dianteisoheptadecanoylglycerol (14-methyl-hexadecanoyl, anteiso-C17) + Diphosphate  (cytoplasm)
   Genes: HMPREF0994_RS27920

71. anteisoheptadecanoyl-CDPdiacylglycerolsn-glycerol-3-phosphate 3-phosphatidyltransferase, EC 2.7.8.5
   CDP-1,2-dianteisoheptadecanoylglycerol (14-methyl-hexadecanoyl, anteiso-C17) + Glycerol 3-phosphate -> CMP + H+ + Phosphatidylglycerophosphate (14-methyl-hexadecanoyl, anteiso-C17)  (cytoplasm)
   Genes: HMPREF0994_RS28300 or HMPREF0994_RS21455 or HMPREF0994_RS02770

72. anteisoheptadecanoyl-Phosphatidylglycerophosphate phosphohydrolase, EC 3.1.3.27
   H2O + Phosphatidylglycerophosphate (14-methyl-hexadecanoyl, anteiso-C17) -> Phosphatidylglycerol (14-methyl-hexadecanoyl, anteiso-C17) + phosphate  (cytoplasm)

73. anteisoheptadecanoyl-CDPdiacylglycerol-serine O-phosphatidyltransferase, EC 2.7.8.8
   CDP-1,2-dianteisoheptadecanoylglycerol (14-methyl-hexadecanoyl, anteiso-C17) + L-serine -> CMP + H+ + Phosphatidylserine (14-methyl-hexadecanoyl, anteiso-C17)  (cytoplasm)

74. anteisoheptadecanoyl-phosphatidylserine decarboxylase, EC 4.1.1.65
   H+ + Phosphatidylserine (14-methyl-hexadecanoyl, anteiso-C17) -> CO2 + Phosphatidylethanolamine (14-methyl-hexadecanoyl, anteiso-C17)  (cytoplasm)

75. isotetradecanoyl-glycerol-3-phosphate O-acyltransferase, EC 2.3.1.15
   Glycerol 3-phosphate + H+ + fa1coa,Iso-C14:0 CoA Isotetradecanoyl-CoA -> 1-isotetradecanoyl-sn-glycerol 3-phosphate (12-methyl-tridecanoyl, iso-C14) + CoA  (cytoplasm)
   Genes: HMPREF0994_RS00520 and HMPREF0994_RS00295

76. isotetradecanoyl-1-acylglycerol-3-phosphate O-acyltransferase, EC 2.3.1.51
   1-isotetradecanoyl-sn-glycerol 3-phosphate (12-methyl-tridecanoyl, iso-C14) + fa1coa,Iso-C14:0 CoA Isotetradecanoyl-CoA -> CoA + H+ + 1,2-diisotetradecanoyl-sn-glycerol 3-phosphate (12-methyl-tridecanoyl, iso-C14)  (cytoplasm)
   Genes: HMPREF0994_RS21640 or HMPREF0994_RS28710 or HMPREF0994_RS33270

77. isotetradecanoyl-phosphatidate cytidylyltransferase, EC 2.7.7.41
   CTP + H+ + 1,2-diisotetradecanoyl-sn-glycerol 3-phosphate (12-methyl-tridecanoyl, iso-C14) -> CDP-1,2-diisotetradecanoylglycerol (12-methyl-tridecanoyl, iso-C14) + Diphosphate  (cytoplasm)
   Genes: HMPREF0994_RS27920

78. isotetradecanoyl-CDPdiacylglycerolsn-glycerol-3-phosphate 3-phosphatidyltransferase, EC 2.7.8.5
   CDP-1,2-diisotetradecanoylglycerol (12-methyl-tridecanoyl, iso-C14) + Glycerol 3-phosphate -> CMP + H+ + Phosphatidylglycerophosphate (12-methyltridecanoyl, iso-C14)  (cytoplasm)
   Genes: HMPREF0994_RS28300 or HMPREF0994_RS21455 or HMPREF0994_RS02770

79. isopentadecanoyl-glycerol-3-phosphate O-acyltransferase, EC 2.3.1.15
   Glycerol 3-phosphate + H+ + fa3coa,Iso-C15:0 CoA Isopentadecanoyl-CoA -> 1-isopentadecanoyl-sn-glycerol 3-phosphate (13-methyl-tetradecanoyl, iso-C15) + CoA  (cytoplasm)
   Genes: HMPREF0994_RS00520 and HMPREF0994_RS00295

80. isopentadecanoyl-1-acylglycerol-3-phosphate O-acyltransferase, EC 2.3.1.51
   1-isopentadecanoyl-sn-glycerol 3-phosphate (13-methyl-tetradecanoyl, iso-C15) + fa3coa,Iso-C15:0 CoA Isopentadecanoyl-CoA -> CoA + H+ + 1,2-diisopentadecanoyl-sn-glycerol 3-phosphate (13-methyl-tetradecanoyl, iso-C15)  (cytoplasm)
   Genes: HMPREF0994_RS33270 or HMPREF0994_RS28710 or HMPREF0994_RS21640

81. isopentadecanoyl-phosphatidate cytidylyltransferase, EC 2.7.7.41
   CTP + H+ + 1,2-diisopentadecanoyl-sn-glycerol 3-phosphate (13-methyl-tetradecanoyl, iso-C15) -> CDP-1,2-diisopentadecanoylglycerol (13-methyl-tetradecanoyl, iso-C15) + Diphosphate  (cytoplasm)
   Genes: HMPREF0994_RS27920

82. isopentadecanoyl-CDPdiacylglycerolsn-glycerol-3-phosphate 3-phosphatidyltransferase, EC 2.7.8.5
   CDP-1,2-diisopentadecanoylglycerol (13-methyl-tetradecanoyl, iso-C15) + Glycerol 3-phosphate -> CMP + H+ + Phosphatidylglycerophosphate (13-methyltetradecanoyl, iso-C15)  (cytoplasm)
   Genes: HMPREF0994_RS21455 or HMPREF0994_RS28300 or HMPREF0994_RS02770

83. isohexadecanoyl-glycerol-3-phosphate O-acyltransferase, EC 2.3.1.15
   Glycerol 3-phosphate + H+ + fa6coa,Iso-C16:0 CoA Isohexadecanoyl-CoA -> 1-isohexadecanoyl-sn-glycerol 3-phosphate (14-methyl-pentadecanoyl, iso-C16) + CoA  (cytoplasm)
   Genes: HMPREF0994_RS00295 and HMPREF0994_RS00520

84. isohexadecanoyl-1-acylglycerol-3-phosphate O-acyltransferase, EC 2.3.1.51
   1-isohexadecanoyl-sn-glycerol 3-phosphate (14-methyl-pentadecanoyl, iso-C16) + fa6coa,Iso-C16:0 CoA Isohexadecanoyl-CoA -> CoA + H+ + 1,2-diisohexadecanoyl-sn-glycerol 3-phosphate (14-methyl-pentadecanoyl, iso-C16)  (cytoplasm)
   Genes: HMPREF0994_RS33270 or HMPREF0994_RS28710 or HMPREF0994_RS21640

85. isohexadecanoyl-phosphatidate cytidylyltransferase, EC 2.7.7.41
   CTP + H+ + 1,2-diisohexadecanoyl-sn-glycerol 3-phosphate (14-methyl-pentadecanoyl, iso-C16) -> CDP-1,2-diisohexadecanoylglycerol (14-methyl-pentadecanoyl, iso-C16) + Diphosphate  (cytoplasm)
   Genes: HMPREF0994_RS27920

86. isohexadecanoyl-CDPdiacylglycerolsn-glycerol-3-phosphate 3-phosphatidyltransferase, EC 2.7.8.5
   CDP-1,2-diisohexadecanoylglycerol (14-methyl-pentadecanoyl, iso-C16) + Glycerol 3-phosphate -> CMP + H+ + Phosphatidylglycerophosphate (14-methylpentadecanoyl, iso-C16)  (cytoplasm)
   Genes: HMPREF0994_RS21455 or HMPREF0994_RS28300 or HMPREF0994_RS02770

87. isoheptadecanoyl-glycerol-3-phosphate O-acyltransferase, EC 2.3.1.15
   Glycerol 3-phosphate + fa11coa, Iso-C17:0 CoA Isoheptadecanoyl-CoA -> 1-isoheptadecanoyl-sn-glycerol 3-phosphate (15-methyl-hexadecanoyl, iso-C17) + CoA  (cytoplasm)
   Genes: HMPREF0994_RS00295 and HMPREF0994_RS00520

88. isoheptadecanoyl-1-acylglycerol-3-phosphate O-acyltransferase, EC 2.3.1.51
   1-isoheptadecanoyl-sn-glycerol 3-phosphate (15-methyl-hexadecanoyl, iso-C17) + fa11coa, Iso-C17:0 CoA Isoheptadecanoyl-CoA -> CoA + 1,2-diisoheptadecanoyl-sn-glycerol 3-phosphate (15-methyl-hexadecanoyl, iso-C17)  (cytoplasm)
   Genes: HMPREF0994_RS21640 or HMPREF0994_RS28710 or HMPREF0994_RS33270

89. isoheptadecanoyl-phosphatidate cytidylyltransferase, EC 2.7.7.41
   CTP + H+ + 1,2-diisoheptadecanoyl-sn-glycerol 3-phosphate (15-methyl-hexadecanoyl, iso-C17) -> CDP-1,2-diisoheptadecanoylglycerol (15-methyl-hexadecanoyl, iso-C17) + Diphosphate  (cytoplasm)
   Genes: HMPREF0994_RS27920

90. isoheptadecanoyl-CDPdiacylglycerolsn-glycerol-3-phosphate 3-phosphatidyltransferase, EC 2.7.8.5
   CDP-1,2-diisoheptadecanoylglycerol (15-methyl-hexadecanoyl, iso-C17) + Glycerol 3-phosphate -> CMP + H+ + Phosphatidylglycerophosphate (15-methyl-hexadecanoyl, iso-C17)  (cytoplasm)
   Genes: HMPREF0994_RS21455 or HMPREF0994_RS28300 or HMPREF0994_RS02770

91. isoheptadecanoyl-Phosphatidylglycerophosphate phosphohydrolase, EC 3.1.3.27
   H2O + Phosphatidylglycerophosphate (15-methyl-hexadecanoyl, iso-C17) -> Phosphatidylglycerol (15-methyl-hexadecanoyl, iso-C17) + phosphate  (cytoplasm)

92. isoheptadecanoyl-CDPdiacylglycerol-serine O-phosphatidyltransferase, EC 2.7.8.8
   CDP-1,2-diisoheptadecanoylglycerol (15-methyl-hexadecanoyl, iso-C17) + L-serine -> CMP + H+ + Phosphatidylserine (15-methyl-hexadecanoyl, iso-C17)  (cytoplasm)

93. isoheptadecanoyl-phosphatidylserine decarboxylase, EC 4.1.1.65
   H+ + Phosphatidylserine (15-methyl-hexadecanoyl, iso-C17) -> CO2 + Phosphatidylethanolamine (15-methyl-hexadecanoyl, iso-C17)  (cytoplasm)

94. glycerol-3-phosphate cytidylyltransferase, EC 2.7.7.39
   CTP + Glycerol 3-phosphate + H+ -> CDPglycerol + Diphosphate  (cytoplasm)
   Genes: HMPREF0994_RS02225

95. Glycerol-3-Phosphate Dehydrogenase (NAD), EC 1.1.1.94
   Glycerol 3-phosphate + NAD+ <-> Dihydroxyacetone phosphate + H+ + NADH  (cytoplasm)
   Genes: HMPREF0994_RS00525

96. Alkaline Phosphatase, EC 3.1.3.1
   Dihydroxyacetone phosphate + H2O -> glycerone + phosphate  (cytoplasm)
   Genes: HMPREF0994_RS13395 or HMPREF0994_RS31185

97. glycerol-3-phosphate dehydrogenase (NADP), EC 1.1.1.94
   Glycerol 3-phosphate + NADP+ -> Dihydroxyacetone phosphate + H+ + NADPH  (cytoplasm)
   Genes: HMPREF0994_RS00525

98. Phosphatidylserine syntase (n-C18:0), EC 2.7.8.8
   CDP-1,2-dioctadecanoylglycerol + L-serine -> CMP + H+ + phosphatidylserine (dioctadecanoyl, n-C18:0)  (cytoplasm)

99. Phosphatidylserine decarboxylase (n-C18:0), EC 4.1.1.65
   H+ + phosphatidylserine (dioctadecanoyl, n-C18:0) -> CO2 + phosphatidylethanolamine (dioctadecanoyl, n-C18:0)  (cytoplasm)

100. Glycerophosphodiester Phosphodiesterase (Glycerophosphocholine), EC 3.1.4.2, 3.1.4.46
   sn-Glycero-3-phosphocholine + H2O -> Choline + Glycerol 3-phosphate + H+  (cytoplasm)
   Genes: HMPREF0994_RS33240 or HMPREF0994_RS33860 or HMPREF0994_RS21600

101. Lysophospholipase L1 (2-acylglycerophosphoethanolamine, n-C12:0), EC 3.1.1.5
   1-Acyl-sn-glycero-3-phosphoethanolamine (n-C12:0) + H2O -> laurate + sn-Glycero-3-phosphoethanolamine + H+  (cytoplasm)
   Genes: HMPREF0994_RS23615 or HMPREF0994_RS25000

102. Glycerophosphodiester phosphodiesterase (Glycerophosphoethanolamine), EC 3.1.4.46
   sn-Glycero-3-phosphoethanolamine + H2O -> Ethanolamine + Glycerol 3-phosphate + H+  (cytoplasm)
   Genes: HMPREF0994_RS33860 or HMPREF0994_RS33240 or HMPREF0994_RS21600

103. Lysophospholipase L1 (2-acylglycerophosphoethanolamine, n-C14:0), EC 3.1.1.5
   1-Acyl-sn-glycero-3-phosphoethanolamine (n-C14:0) + H2O -> sn-Glycero-3-phosphoethanolamine + H+ + tetradecanoate (n-C14:0)  (cytoplasm)
   Genes: HMPREF0994_RS23615 or HMPREF0994_RS25000

104. Lysophospholipase L1 (2-acylglycerophosphoethanolamine, n-C14:1), EC 3.1.1.5
   1-Acyl-sn-glycero-3-phosphoethanolamine (n-C14:1) + H2O -> sn-Glycero-3-phosphoethanolamine + H+ + tetradecenoate (n-C14:1)  (cytoplasm)
   Genes: HMPREF0994_RS23615 or HMPREF0994_RS25000

105. Lysophospholipase L1 (2-acylglycerophosphoethanolamine, n-C16:0), EC 3.1.1.5
   1-Acyl-sn-glycero-3-phosphoethanolamine (n-C16:0) + H2O -> sn-Glycero-3-phosphoethanolamine + H+ + Hexadecanoate (n-C16:0)  (cytoplasm)
   Genes: HMPREF0994_RS23615 or HMPREF0994_RS25000

106. Lysophospholipase L1 (2-acylglycerophosphoethanolamine, n-C16:1), EC 3.1.1.5
   1-Acyl-sn-glycero-3-phosphoethanolamine (n-C16:1) + H2O -> sn-Glycero-3-phosphoethanolamine + H+ + Hexadecenoate (n-C16:1)  (cytoplasm)
   Genes: HMPREF0994_RS23615 or HMPREF0994_RS25000

107. Lysophospholipase L1 (2-acylglycerophosphoethanolamine, n-C18:0), EC 3.1.1.5
   1-Acyl-sn-glycero-3-phosphoethanolamine (n-C18:0) + H2O -> sn-Glycero-3-phosphoethanolamine + H+ + octadecanoate (n-C18:0)  (cytoplasm)
   Genes: HMPREF0994_RS23615 or HMPREF0994_RS25000

108. Lysophospholipase L1 (2-acylglycerophosphoethanolamine, n-C18:1), EC 3.1.1.5
   1-Acyl-sn-glycero-3-phosphoethanolamine (n-C18:1) + H2O -> sn-Glycero-3-phosphoethanolamine + H+ + octadecenoate (n-C18:1)  (cytoplasm)
   Genes: HMPREF0994_RS23615 or HMPREF0994_RS25000

109. Lysophospholipase L1 (2-acylglycerophosphoglycerol, n-C12:0), EC 3.1.1.5
   1-Acyl-sn-glycero-3-phosphoglycerol (n-C12:0) + H2O -> laurate + Glycerophosphoglycerol + H+  (cytoplasm)
   Genes: HMPREF0994_RS23615 or HMPREF0994_RS25000

110. Glycerophosphodiester phosphodiesterase (Glycerophosphoglycerol), EC 3.1.4.46
   Glycerophosphoglycerol + H2O -> Glycerol 3-phosphate + Glycerol + H+  (cytoplasm)
   Genes: HMPREF0994_RS33240 or HMPREF0994_RS33860 or HMPREF0994_RS21600

111. Lysophospholipase L1 (2-acylglycerophosphoglycerol, n-C14:0), EC 3.1.1.5
   1-Acyl-sn-glycero-3-phosphoglycerol (n-C14:0) + H2O -> Glycerophosphoglycerol + H+ + tetradecanoate (n-C14:0)  (cytoplasm)
   Genes: HMPREF0994_RS23615 or HMPREF0994_RS25000

112. Lysophospholipase L1 (2-acylglycerophosphoglycerol, n-C14:1), EC 3.1.1.5
   1-Acyl-sn-glycero-3-phosphoglycerol (n-C14:1) + H2O -> Glycerophosphoglycerol + H+ + tetradecenoate (n-C14:1)  (cytoplasm)
   Genes: HMPREF0994_RS23615 or HMPREF0994_RS25000

113. Lysophospholipase L1 (2-acylglycerophosphoglycerol, n-C16:0), EC 3.1.1.5
   1-Acyl-sn-glycero-3-phosphoglycerol (n-C16:0) + H2O -> Glycerophosphoglycerol + H+ + Hexadecanoate (n-C16:0)  (cytoplasm)
   Genes: HMPREF0994_RS23615 or HMPREF0994_RS25000

114. Lysophospholipase L1 (2-acylglycerophosphoglycerol, n-C16:1), EC 3.1.1.5
   1-Acyl-sn-glycero-3-phosphoglycerol (n-C16:1) + H2O -> Glycerophosphoglycerol + H+ + Hexadecenoate (n-C16:1)  (cytoplasm)
   Genes: HMPREF0994_RS23615 or HMPREF0994_RS25000

115. Lysophospholipase L1 (2-acylglycerophosphoglycerol, n-C18:0), EC 3.1.1.5
   1-Acyl-sn-glycero-3-phosphoglycerol (n-C18:0) + H2O -> Glycerophosphoglycerol + H+ + octadecanoate (n-C18:0)  (cytoplasm)
   Genes: HMPREF0994_RS23615 or HMPREF0994_RS25000

116. Lysophospholipase L1 (2-acylglycerophosphoglycerol, n-C18:1), EC 3.1.1.5
   1-Acyl-sn-glycero-3-phosphoglycerol (n-C18:1) + H2O -> Glycerophosphoglycerol + H+ + octadecenoate (n-C18:1)  (cytoplasm)
   Genes: HMPREF0994_RS23615 or HMPREF0994_RS25000

117. Lysophospholipase L2 (2-acylglycerophosphotidate, n-C12:0), EC 3.1.1.5
   2-dodecanoyl-sn-glycerol 3-phosphate + H2O -> laurate + Glycerol 3-phosphate + 2 H+  (cytoplasm)
   Genes: HMPREF0994_RS23615 or HMPREF0994_RS25000

118. Lysophospholipase L2 (2-acylglycerophosphotidate, n-C14:0), EC 3.1.1.5
   2-tetradecanoyl-sn-glycerol 3-phosphate + H2O -> Glycerol 3-phosphate + 2 H+ + tetradecanoate (n-C14:0)  (cytoplasm)
   Genes: HMPREF0994_RS23615 or HMPREF0994_RS25000

119. Lysophospholipase L2 (2-acylglycerophosphotidate, n-C14:1), EC 3.1.1.5
   2-tetradec-7-enoyl-sn-glycerol 3-phosphate + H2O -> Glycerol 3-phosphate + 2 H+ + tetradecenoate (n-C14:1)  (cytoplasm)
   Genes: HMPREF0994_RS23615 or HMPREF0994_RS25000

120. Lysophospholipase L2 (2-acylglycerophosphotidate, n-C16:0), EC 3.1.1.5
   2-hexadecanoyl-sn-glycerol 3-phosphate + H2O -> Glycerol 3-phosphate + 2 H+ + Hexadecanoate (n-C16:0)  (cytoplasm)
   Genes: HMPREF0994_RS23615 or HMPREF0994_RS25000

121. Lysophospholipase L2 (2-acylglycerophosphotidate, n-C16:1), EC 3.1.1.5
   2-hexadec-9-enoyl-sn-glycerol 3-phosphate + H2O -> Glycerol 3-phosphate + 2 H+ + Hexadecenoate (n-C16:1)  (cytoplasm)
   Genes: HMPREF0994_RS23615 or HMPREF0994_RS25000

122. Lysophospholipase L2 (2-acylglycerophosphotidate, n-C18:0), EC 3.1.1.5
   2-octadecanoyl-sn-glycerol 3-phosphate + H2O -> Glycerol 3-phosphate + 2 H+ + octadecanoate (n-C18:0)  (cytoplasm)
   Genes: HMPREF0994_RS23615 or HMPREF0994_RS25000

123. Lysophospholipase L2 (2-acylglycerophosphotidate, n-C18:1), EC 3.1.1.5
   2-octadec-11-enoyl-sn-glycerol 3-phosphate + H2O -> Glycerol 3-phosphate + 2 H+ + octadecenoate (n-C18:1)  (cytoplasm)
   Genes: HMPREF0994_RS23615 or HMPREF0994_RS25000

124. Lysophospholipase L2 (2-acylglycerophosphoethanolamine, n-C12:0), EC 3.1.1.5
   2-Acyl-sn-glycero-3-phosphoethanolamine (n-C12:0) + H2O -> laurate + sn-Glycero-3-phosphoethanolamine + H+  (cytoplasm)
   Genes: HMPREF0994_RS23615 or HMPREF0994_RS25000

125. Lysophospholipase L2 (2-acylglycerophosphoethanolamine, n-C14:0), EC 3.1.1.5
   2-Acyl-sn-glycero-3-phosphoethanolamine (n-C14:0) + H2O -> sn-Glycero-3-phosphoethanolamine + H+ + tetradecanoate (n-C14:0)  (cytoplasm)
   Genes: HMPREF0994_RS23615 or HMPREF0994_RS25000

126. Lysophospholipase L2 (2-acylglycerophosphoethanolamine, n-C14:1), EC 3.1.1.5
   2-Acyl-sn-glycero-3-phosphoethanolamine (n-C14:1) + H2O -> sn-Glycero-3-phosphoethanolamine + H+ + tetradecenoate (n-C14:1)  (cytoplasm)
   Genes: HMPREF0994_RS23615 or HMPREF0994_RS25000

127. Lysophospholipase L2 (2-acylglycerophosphoethanolamine, n-C16:0), EC 3.1.1.5
   2-Acyl-sn-glycero-3-phosphoethanolamine (n-C16:0) + H2O -> sn-Glycero-3-phosphoethanolamine + H+ + Hexadecanoate (n-C16:0)  (cytoplasm)
   Genes: HMPREF0994_RS23615 or HMPREF0994_RS25000

128. Lysophospholipase L2 (2-acylglycerophosphoethanolamine, n-C16:1), EC 3.1.1.5
   2-Acyl-sn-glycero-3-phosphoethanolamine (n-C16:1) + H2O -> sn-Glycero-3-phosphoethanolamine + H+ + Hexadecenoate (n-C16:1)  (cytoplasm)
   Genes: HMPREF0994_RS23615 or HMPREF0994_RS25000

129. Lysophospholipase L2 (2-acylglycerophosphoethanolamine, n-C18:0), EC 3.1.1.5
   2-Acyl-sn-glycero-3-phosphoethanolamine (n-C18:0) + H2O -> sn-Glycero-3-phosphoethanolamine + H+ + octadecanoate (n-C18:0)  (cytoplasm)
   Genes: HMPREF0994_RS23615 or HMPREF0994_RS25000

130. Lysophospholipase L2 (2-acylglycerophosphoethanolamine, n-C18:1), EC 3.1.1.5
   2-Acyl-sn-glycero-3-phosphoethanolamine (n-C18:1) + H2O -> sn-Glycero-3-phosphoethanolamine + H+ + octadecenoate (n-C18:1)  (cytoplasm)
   Genes: HMPREF0994_RS23615 or HMPREF0994_RS25000

131. Lysophospholipase L2 (2-acylglycerophosphoglycerol, n-C12:0), EC 3.1.1.5
   2-Acyl-sn-glycero-3-phosphoglycerol (n-C12:0) + H2O -> laurate + Glycerophosphoglycerol + H+  (cytoplasm)
   Genes: HMPREF0994_RS23615 or HMPREF0994_RS25000

132. Lysophospholipase L2 (2-acylglycerophosphoglycerol, n-C14:0), EC 3.1.1.5
   2-Acyl-sn-glycero-3-phosphoglycerol (n-C14:0) + H2O -> Glycerophosphoglycerol + H+ + tetradecanoate (n-C14:0)  (cytoplasm)
   Genes: HMPREF0994_RS23615 or HMPREF0994_RS25000

133. Lysophospholipase L2 (2-acylglycerophosphoglycerol, n-C14:1), EC 3.1.1.5
   2-Acyl-sn-glycero-3-phosphoglycerol (n-C14:1) + H2O -> Glycerophosphoglycerol + H+ + tetradecenoate (n-C14:1)  (cytoplasm)
   Genes: HMPREF0994_RS23615 or HMPREF0994_RS25000

134. Lysophospholipase L2 (2-acylglycerophosphoglycerol, n-C16:0), EC 3.1.1.5
   2-Acyl-sn-glycero-3-phosphoglycerol (n-C16:0) + H2O -> Glycerophosphoglycerol + H+ + Hexadecanoate (n-C16:0)  (cytoplasm)
   Genes: HMPREF0994_RS23615 or HMPREF0994_RS25000

135. Lysophospholipase L2 (2-acylglycerophosphoglycerol, n-C16:1), EC 3.1.1.5
   2-Acyl-sn-glycero-3-phosphoglycerol (n-C16:1) + H2O -> Glycerophosphoglycerol + H+ + Hexadecenoate (n-C16:1)  (cytoplasm)
   Genes: HMPREF0994_RS23615 or HMPREF0994_RS25000

136. Lysophospholipase L2 (2-acylglycerophosphoglycerol, n-C18:0), EC 3.1.1.5
   2-Acyl-sn-glycero-3-phosphoglycerol (n-C18:0) + H2O -> Glycerophosphoglycerol + H+ + octadecanoate (n-C18:0)  (cytoplasm)
   Genes: HMPREF0994_RS23615 or HMPREF0994_RS25000

137. Lysophospholipase L2 (2-acylglycerophosphoglycerol, n-C18:1), EC 3.1.1.5
   2-Acyl-sn-glycero-3-phosphoglycerol (n-C18:1) + H2O -> Glycerophosphoglycerol + H+ + octadecenoate (n-C18:1)  (cytoplasm)
   Genes: HMPREF0994_RS23615 or HMPREF0994_RS25000

Genes: HMPREF0994_RS17705, HMPREF0994_RS23915, HMPREF0994_RS33270, HMPREF0994_RS28710, HMPREF0994_RS21640, HMPREF0994_RS13395, HMPREF0994_RS31185, HMPREF0994_RS22405, HMPREF0994_RS04305, HMPREF0994_RS27920, HMPREF0994_RS00520, HMPREF0994_RS00295, HMPREF0994_RS02225, HMPREF0994_RS00525, HMPREF0994_RS16815, HMPREF0994_RS13735, HMPREF0994_RS12810, HMPREF0994_RS23960, HMPREF0994_RS33240, HMPREF0994_RS33860, HMPREF0994_RS21600, HMPREF0994_RS23615, HMPREF0994_RS25000, HMPREF0994_RS21455, HMPREF0994_RS28300, HMPREF0994_RS02770